Glyoxylate and dicarboxylate metabolism in an organism or community that the file does not name
Subsystem of bg11-EX_photon_e:706.676-6_a_sunrise_30Context_Model (extrevaro/e-merlin), a genome-scale metabolic model of an organism or community that the file does not name. It holds 3 reactions and 3 genes.
The model file names no subsystems; reactions are grouped by the subsystem or pathway that their identifiers have in BiGG, VMH, KEGG or MetaCyc, so a group may be only a fragment of its pathway.

- Glyoxylate + L-Serine <-> Glycine + Hydroxypyruvate in the cytosol. Serine-glyoxilate aminotransferase (EC 2.6.1.45), encoded by SGL_RS11200.
- H2O + O2 + Glyoxylate <-> H+ + Hydrogen peroxide + Oxalate in the cytosol. Glyoxylate dehydrogenase (EC 1.2.3.5), encoded by SGL_RS11230.
- 2 Ferricytochrome c6 [periplasm] + Formate [cytosol] -> H+ [cytosol] + CO2 [cytosol] + 2 Ferrocytochrome c6 [periplasm]. Formate Dehydrogenase (ferrocytochrome c6) (periplasm), encoded by SGL_RS06885.